AGORA2 Escherichia coli 174900: Purine catabolism
Organism: Escherichia coli 174900
17 reactions and 25 genes.

reaction | equation | compartment | EC | gene rule | PMID
5AIZCDC: 5aizc decarboxylase | 5-amino-1-(5-phospho-D-ribosyl)imidazole-4-carboxylate + H+ → 5-amino-1-(5-phospho-D-ribosyl)imidazole + CO2 | cytosol | 4.1.1.21 | (EC174900_RS04105 and EC174900_RS04100) or EC174900_RS04100 or EC174900_RS04105 | -
5HISAH: 5-Hydroxyisourate amidohydrolase | 5-Hydroxyisourate + H2O ⇌ 5-Hydroxy-2-oxo-4-ureido-2,5-dihydro-1H-imidazole-5-carboxylate + H+ | cytosol | - | EC174900_RS07075 or WP_000126556.1 | -
ADA: Adenosine Deaminase | Adenosine + H2O + H+ → Inosine + Ammonium | cytosol | 3.5.4.4 | WP_000567488.1 or EC174900_RS10155 | -
PUNP5: Purine-Nucleoside Phosphorylase (Inosine) | Inosine + phosphate ⇌ Hypoxanthine + alpha-D-Ribose 1-phosphate | cytosol | 2.4.2.1, 2.4.2.15 | EC174900_RS01225 or EC174900_RS14535 or (WP_000224877.1 or WP_000084577.1) | -
PUNP6: Purine-Nucleoside Phosphorylase (Deoxyinosine) | Deoxyinosine + phosphate ⇌ 2-Deoxy-D-ribose 1-phosphate + Hypoxanthine | cytosol | 2.4.2.1, 2.4.2.4 | EC174900_RS01225 or EC174900_RS14535 or (WP_000084577.1 or WP_000224877.1) | -
PUNP2: Purine-Nucleoside Phosphorylase (Deoxyadenosine) | 2-deoxyadenosine + phosphate ⇌ 2-Deoxy-D-ribose 1-phosphate + Adenine | cytosol | 2.4.2.1 | EC174900_RS01225 or EC174900_RS14535 or (WP_000224877.1 or WP_000084577.1) | -
PUNP4: Purine-Nucleoside Phosphorylase (Deoxyguanosine) | Deoxyguanosine + phosphate ⇌ 2-Deoxy-D-ribose 1-phosphate + Guanine | cytosol | 2.4.2.1, 2.4.2.4 | EC174900_RS01225 or EC174900_RS14535 or (WP_000084577.1 or WP_000224877.1) | -
GUAD: Guanine Deaminase | Guanine + H2O + H+ → Ammonium + Xanthine | cytosol | 3.5.4.3 | (WP_001295158.1 or EC174900_RS16905) or (EC174900_RS10155 or WP_000567488.1) | -
XPPTr: Xanthine phosphoribosyltransferase, reversible | Diphosphate + Xanthosine 5-phosphate ⇌ 5-Phospho-alpha-D-ribose 1-diphosphate + Xanthine | cytosol | 2.4.2.22, 2.4.2.8 | EC174900_RS01955 or EC174900_RS02635 or WP_001291990.1 | -
r0502: Xanthine:NAD+ Oxidoreductase | H2O + NAD+ + Xanthine → H+ + NADH + Urate | cytosol | 1.17.1.4 | EC174900_RS02870 or (EC174900_RS16830 and EC174900_RS16825 and EC174900_RS16820) | -
PUNP3: Purine-Nucleoside Phosphorylase (Guanosine) | Guanosine + phosphate ⇌ Guanine + alpha-D-Ribose 1-phosphate | cytosol | 2.4.2.1, 2.4.2.15 | EC174900_RS01225 or EC174900_RS14535 or (WP_000224877.1 or WP_000084577.1) | -
PNSDOPRT: Purine nucleoside:orthophosphate ribosyltransferase | Nebularine + phosphate ⇌ Purine + alpha-D-Ribose 1-phosphate | cytosol | - | WP_000224877.1 or WP_000084577.1 | -
ADNUC: adenosine hydrolase | Adenosine + H2O → Adenine + D-ribose | cytosol | 3.2.2.8 | EC174900_RS01470 or EC174900_RS13080 | -
ALLTN: allantoinase | Allantoin + H2O → allantoate + H+ | cytosol | 3.5.2.5 | EC174900_RS04050 | -
NTD11: 5-Nucleotidase (IMP) | H2O + IMP → Inosine + phosphate | cytosol | 3.1.3.5, 3.1.3.99 | EC174900_RS03895 | -
URDGLYCD: ureidoglycolate dehydrogenase | NAD+ + (-)-Ureidoglycolate → H+ + NADH + Oxalureate | cytosol | 1.1.1.154 | (EC174900_RS04075 or WP_000703909.1) or (WP_000703909.1 or EC174900_RS04075) | -
URDGLYCR: (S)-urdglyc[c]:nad[c]P+ oxidoreductase | NADP+ + (-)-Ureidoglycolate ⇌ H+ + NADPH + Oxalureate | cytosol | 1.1.1.154 | (WP_000703909.1 or EC174900_RS04075) or (WP_000703909.1 or EC174900_RS04075) | -

Genes: EC174900_RS04105, EC174900_RS04100, EC174900_RS07075, WP_000126556.1, WP_000567488.1, EC174900_RS10155, EC174900_RS01470, EC174900_RS13080, EC174900_RS04050, WP_001295158.1, EC174900_RS16905, EC174900_RS03895, WP_000224877.1, WP_000084577.1, EC174900_RS01225, EC174900_RS14535, EC174900_RS04075, WP_000703909.1, EC174900_RS01955, EC174900_RS02635, WP_001291990.1, EC174900_RS02870, EC174900_RS16830, EC174900_RS16825, EC174900_RS16820